One subsystem of 1235798.0 (lanl/friendlyNets), a genome-scale metabolic model of Dorea sp. 5-2: 10 reactions and 16 genes.
The model file names no subsystems; reactions are grouped by the subsystem or pathway that their identifiers have in BiGG, VMH, KEGG or MetaCyc, so a group may be only a fragment of its pathway.

1. UDP-glucose:NAD+ 6-oxidoreductase, EC 1.1.1.22
   2 NAD + H2O + UDP-glucose <-> 2 NADH + UDPglucuronate + 3 H+  (cytosol)
   Genes: EOS81028.1 or EOS81029.1 or EOS81015.1

2. ATP:D-xylulose 5-phosphotransferase, EC 2.7.1.17
   D-Lyxulose + ATP -> D-Xylulose5-phosphate + ADP + H+  (cytosol)
   Genes: EOS74601.1 or EOS78116.1 or EOS81737.1 or EOS72489.1 or EOS78386.1

3. L-ribulose-5-phosphate 4-epimerase, EC 5.1.3.4
   L-ribulose-5-phosphate <-> D-Xylulose5-phosphate  (cytosol)
   Genes: EOS79074.1 or EOS73065.1

4. ATP:D-ribulose 5-phosphotransferase, EC 2.7.1.16, 2.7.1.47
   D-Ribulose + ATP -> ADP + H+ + D-Ribulose5-phosphate  (cytosol)
   Genes: EOS73064.1

5. ATP:L-xylulose 1-phosphotransferase, EC 2.7.1.5
   L-Lyxulose + ATP -> L-Xylulose 1-phosphate + ADP + H+  (cytosol)
   Genes: EOS80838.1

6. L-Arabitol:NADP+ 1-oxidoreductase, EC 1.1.1.21
   L-Lyxitol + NADP <-> NADPH + H+ + L-Arabinose  (cytosol)
   Genes: EOS80218.1

7. L-Arabinose aldose-ketose-isomerase, EC 5.3.1.4
   L-Arabinose <-> L-Ribulose  (cytosol)
   Genes: EOS73063.1

8. ATP:L-ribulose 5-phosphotransferase, EC 2.7.1.16
   ATP + L-Ribulose -> ADP + H+ + L-ribulose-5-phosphate  (cytosol)
   Genes: EOS73064.1

9. L-ribulose-5-phosphate 3-epimerase, EC 5.-.-.-, 5.1.3.1, 5.1.3.22
   L-ribulose-5-phosphate <-> L-Xylulose 5-phosphate  (cytosol)
   Genes: EOS81736.1

10. L-lyxose aldose-ketose-isomerase, EC 5.3.1.-
   L-Lyxulose <-> L-Lyxose  (cytosol)
   Genes: EOS75504.1

Genes: EOS81028.1, EOS81029.1, EOS81015.1, EOS74601.1, EOS78116.1, EOS81737.1, EOS72489.1, EOS78386.1, EOS79074.1, EOS73065.1, EOS73064.1, EOS73063.1, EOS80838.1, EOS81736.1, EOS80218.1, EOS75504.1

Subsystem: Pentose and glucuronate interconversions